data_sd07 (SysBioInra/RBApy): Phenylalanine tyrosine and tryptophan biosynthesis
Organism: Synechocystis sp. PCC 6803
27 reactions and 34 genes.

1. 3,4-Dihydroxyphenylethyleneglycol_NAD+ oxidoreductase (34DHOXPEGOX), EC 1.1.1.1
   H+ + 3,4-Dihydroxymandelaldehyde + NADH ⇌ 3,4-Dihydroxyphenylethyleneglycol + NAD+  (cytosplasm)
   Genes: sll0990

2. aldehyde dehydrogenase (indole-3-acetaldehyde, NAD) (ALDD20x), EC 1.2.1.3
   NAD+ + H2O + Indole-3-acetaldehyde → 2 H+ + NADH + Indole-3-acetate  (cytosplasm)
   Genes: slr0091

3. amidase (AMID2), EC 3.5.1.4
   H2O + 2-Phenylacetamide → Ammonium + Phenylacetic acid  (cytosplasm)
   Genes: sll0828

4. amidase (AMID3), EC 3.5.1.4
   H2O + Indole-3-acetamide → Ammonium + Indole-3-acetate  (cytosplasm)
   Genes: sll0828

5. catalase (CAT), EC 1.11.1.6
   2 Hydrogen peroxide → O2 + 2 H2O  (cytosplasm)
   Genes: sll1987

6. 3-deoxy-D-arabino-heptulosonate 7-phosphate synthetase (DDPA), EC 4.1.2.15
   H2O + D-Erythrose 4-phosphate + Phosphoenolpyruvate → Phosphate + 2-Dehydro-3-deoxy-D-arabino-heptonate 7-phosphate  (cytosplasm)
   Genes: sll0934

7. 3-dehydroquinate synthase (DHQS), EC 4.2.3.4
   2-Dehydro-3-deoxy-D-arabino-heptonate 7-phosphate → Phosphate + 3-Dehydroquinate  (cytosplasm)
   Genes: slr2130

8. 3-dehydroquinate dehydratase, irreversible (DHQTi), EC 4.2.1.10
   3-Dehydroquinate → H2O + 3-Dehydroshikimate  (cytosplasm)
   Genes: sll1112 or slr0752

9. shikimate dehydrogenase (SHK3D), EC 1.1.1.25
   H+ + NADPH + 3-Dehydroshikimate → NADP+ + Shikimate  (cytosplasm)
   Genes: slr1559

10. shikimate kinase (SHKK), EC 2.7.1.71
   ATP + Shikimate → ADP + H+ + Shikimate 5-phosphate  (cytosplasm)
   Genes: sll1669

11. 3-phosphoshikimate 1-carboxyvinyltransferase, irreversible (PSCVTi), EC 2.5.1.19
   Phosphoenolpyruvate + Shikimate 5-phosphate → Phosphate + 5-O-(1-Carboxyvinyl)-3-phosphoshikimate  (cytosplasm)
   Genes: slr0444

12. chorismate synthase (CHORS), EC 4.2.3.5
   5-O-(1-Carboxyvinyl)-3-phosphoshikimate → Phosphate + chorismate  (cytosplasm)
   Genes: sll1747

13. anthranilate synthase (ANS), EC 4.1.3.27
   L-Glutamine + chorismate → H+ + L-Glutamate + Pyruvate + Anthranilate  (cytosplasm)
   Genes: (slr0738 or slr1979) and slr0055

14. anthranilate phosphoribosyltransferase (ANPRT), EC 2.4.2.18
   5-Phospho-alpha-D-ribose 1-diphosphate + Anthranilate → Diphosphate + N-(5-Phospho-D-ribosyl)anthranilate  (cytosplasm)
   Genes: slr1867

15. phosphoribosylanthranilate isomerase (irreversible) (PRAIi), EC 5.3.1.24
   N-(5-Phospho-D-ribosyl)anthranilate → 1-(2-Carboxyphenylamino)-1-deoxy-D-ribulose 5-phosphate  (cytosplasm)
   Genes: sll0356

16. indole-3-glycerol-phosphate synthase (IGPS), EC 4.1.1.48
   H+ + 1-(2-Carboxyphenylamino)-1-deoxy-D-ribulose 5-phosphate → CO2 + H2O + C'-(3-Indolyl)-glycerol 3-phosphate  (cytosplasm)
   Genes: slr0546

17. tryptophan synthase (indoleglycerol phosphate) (TRPS1), EC 4.2.1.20
   L-Serine + C'-(3-Indolyl)-glycerol 3-phosphate → H2O + Glyceraldehyde 3-phosphate + L-Tryptophan  (cytosplasm)
   Genes: slr0966 and slr0543

18. Tryptophanyl-tRNA synthetase (TRPTRS), EC 6.1.1.2
   ATP + L-Tryptophan + tRNA(Trp) → Diphosphate + AMP + L-Tryptophanyl-tRNA(Trp)  (cytosplasm)
   Genes: slr1884

19. phenylalanine transaminase (PHETA1), EC 2.6.1.58
   2-Oxoglutarate + L-Phenylalanine ⇌ L-Glutamate + Phenylpyruvate  (cytosplasm)
   Genes: (sll0402) or (sll0480) or (slr0036) or (sll1713) or (sll1958)

20. tyrosine transaminase (TYRTA), EC 2.6.1.5
   2-Oxoglutarate + L-Tyrosine ⇌ 3-(4-Hydroxyphenyl)pyruvate + L-Glutamate  (cytosplasm)
   Genes: (sll0402) or (sll0480) or (slr0036) or (sll1713) or (sll1958)

21. 4-Hydroxyphenylpyruvate_oxygen oxidoreductase (34HPPOR), EC 1.13.11.27
   3-(4-Hydroxyphenyl)pyruvate + O2 → CO2 + Homogentisate  (cytosplasm)
   Genes: slr0090

22. Phenylpyruvate_oxygen oxidoreductase (hydroxylating,decarboxylating) (PPOR), EC 1.13.11.27
   O2 + Phenylpyruvate → CO2 + 2-Hydroxyphenylacetate  (cytosplasm)
   Genes: slr0090

23. chorismate mutase (CHORM), EC 5.4.99.5
   chorismate → Prephenate  (cytosplasm)
   Genes: sll0109

24. prephenate dehydrogenase (PPND), EC 1.3.1.12
   NAD+ + Prephenate → NADH + 3-(4-Hydroxyphenyl)pyruvate + CO2  (cytosplasm)
   Genes: slr2081

25. prephenate dehydratase (PPNDH), EC 4.2.1.51
   H+ + Prephenate → CO2 + H2O + Phenylpyruvate  (cytosplasm)
   Genes: sll1662

26. Phenylalanyl-tRNA synthetase (PHETRS), EC 6.1.1.20
   ATP + L-Phenylalanine + tRNA(Phe) ⇌ Diphosphate + AMP + L-Phenylalanyl-tRNA(Phe)  (cytosplasm)
   Genes: sll0454 and sll1553

27. tyrosyl-tRNA synthetase (TYRTRS), EC 6.1.1.1
   ATP + L-Tyrosine + tRNA(Tyr) → Diphosphate + AMP + L-Tyrosyl-tRNA(Tyr)  (cytosplasm)
   Genes: (slr1031) or (ssr1720)

Genes: sll0990, slr0090, slr0091, sll0828, slr1867, slr0738, slr1979, slr0055, sll1987, sll0109, sll1747, sll0934, slr2130, sll1112, slr0752, slr0546, sll0402, sll0480, slr0036, sll1713, sll1958, sll0454, sll1553, slr2081, sll1662, sll0356, slr0444, slr1559, sll1669, slr0966, slr0543, slr1884, slr1031, ssr1720